# Purine metabolism - Burkholderia multivorans ATCC 17616 (JGI)
KEGG pathway bmu00230
Organism: Burkholderia multivorans ATCC 17616 (JGI) (Prokaryotes > Bacteria > Betaproteobacteria > Burkholderia)
Derived from the reference map by orthology, which does not show that the pathway is active here.
Class: Metabolism > Nucleotide metabolism

De novo purine biosynthesis, PRPP + glutamine => IMP (module M00048, complete in this genome)
1. 5-Phospho-alpha-D-ribose 1-diphosphate + L-Glutamine => 5-Phosphoribosylamine. 5-Phosphoribosylamine + Diphosphate + L-Glutamate <=> L-Glutamine + 5-Phospho-alpha-D-ribose 1-diphosphate + H2O (R01072, EC 2.4.2.14). Catalysed by amidophosphoribosyltransferase: Bmul_4615.
2. 5-Phosphoribosylamine => 5'-Phosphoribosylglycinamide. ATP + 5-Phosphoribosylamine + Glycine <=> ADP + Orthophosphate + 5'-Phosphoribosylglycinamide (R04144, EC 6.3.4.13). Catalysed by phosphoribosylamine---glycine ligase: Bmul_0983.
3. 5'-Phosphoribosylglycinamide => 5'-Phosphoribosyl-N-formylglycinamide. 10-Formyltetrahydrofolate + 5'-Phosphoribosylglycinamide <=> Tetrahydrofolate + 5'-Phosphoribosyl-N-formylglycinamide (R04325, EC 2.1.2.2). Catalysed by phosphoribosylglycinamide formyltransferase 1: Bmul_0785. Alternatively: Formate + ATP + 5'-Phosphoribosylglycinamide <=> ADP + Orthophosphate + 5'-Phosphoribosyl-N-formylglycinamide (R06974, EC 6.3.1.21). Catalysed by phosphoribosylglycinamide formyltransferase 2: Bmul_0958.
4. 5'-Phosphoribosyl-N-formylglycinamide => 2-(Formamido)-N1-(5'-phosphoribosyl)acetamidine. ATP + 5'-Phosphoribosyl-N-formylglycinamide + L-Glutamine + H2O <=> ADP + Orthophosphate + 2-(Formamido)-N1-(5'-phosphoribosyl)acetamidine + L-Glutamate (R04463, EC 6.3.5.3). Catalysed by phosphoribosylformylglycinamidine synthase: Bmul_1360.
5. 2-(Formamido)-N1-(5'-phosphoribosyl)acetamidine => Aminoimidazole ribotide. ATP + 2-(Formamido)-N1-(5'-phosphoribosyl)acetamidine <=> ADP + Orthophosphate + Aminoimidazole ribotide (R04208, EC 6.3.3.1). Catalysed by phosphoribosylformylglycinamidine cyclo-ligase: Bmul_2624.
6. Aminoimidazole ribotide => 5-Carboxyamino-1-(5-phospho-D-ribosyl)imidazole. ATP + Aminoimidazole ribotide + HCO3- <=> ADP + Orthophosphate + 5-Carboxyamino-1-(5-phospho-D-ribosyl)imidazole (R07404, EC 6.3.4.18). Catalysed by 5-(carboxyamino)imidazole ribonucleotide synthase: Bmul_0675.
7. 5-Carboxyamino-1-(5-phospho-D-ribosyl)imidazole <=> 1-(5-Phospho-D-ribosyl)-5-amino-4-imidazolecarboxylate (R07405, EC 5.4.99.18). Catalysed by 5-(carboxyamino)imidazole ribonucleotide mutase: Bmul_0674.
8. 1-(5-Phospho-D-ribosyl)-5-amino-4-imidazolecarboxylate <=> 1-(5'-Phosphoribosyl)-5-amino-4-(N-succinocarboxamide)-imidazole. ATP + 1-(5-Phospho-D-ribosyl)-5-amino-4-imidazolecarboxylate + L-Aspartate <=> ADP + Orthophosphate + 1-(5'-Phosphoribosyl)-5-amino-4-(N-succinocarboxamide)-imidazole (R04591, EC 6.3.2.6). Catalysed by phosphoribosylaminoimidazole-succinocarboxamide synthase: Bmul_0673.
9. 1-(5'-Phosphoribosyl)-5-amino-4-(N-succinocarboxamide)-imidazole <=> 1-(5'-Phosphoribosyl)-5-amino-4-imidazolecarboxamide. 1-(5'-Phosphoribosyl)-5-amino-4-(N-succinocarboxamide)-imidazole <=> Fumarate + 1-(5'-Phosphoribosyl)-5-amino-4-imidazolecarboxamide (R04559, EC 4.3.2.2). Catalysed by adenylosuccinate lyase: Bmul_2717.
10. 1-(5'-Phosphoribosyl)-5-amino-4-imidazolecarboxamide => 1-(5'-Phosphoribosyl)-5-formamido-4-imidazolecarboxamide. 10-Formyltetrahydrofolate + 1-(5'-Phosphoribosyl)-5-amino-4-imidazolecarboxamide <=> Tetrahydrofolate + 1-(5'-Phosphoribosyl)-5-formamido-4-imidazolecarboxamide (R04560, EC 2.1.2.3). Catalysed by phosphoribosylaminoimidazolecarboxamide formyltransferase / IMP cyclohydrolase: Bmul_2693.
11. 1-(5'-Phosphoribosyl)-5-formamido-4-imidazolecarboxamide <=> IMP. IMP + H2O <=> 1-(5'-Phosphoribosyl)-5-formamido-4-imidazolecarboxamide (R01127, EC 3.5.4.10). Catalysed by phosphoribosylaminoimidazolecarboxamide formyltransferase / IMP cyclohydrolase: Bmul_2693.

Purine degradation, xanthine => urea (module M00546, complete in this genome)
1. Xanthine => Urate. Xanthine + NAD+ + H2O <=> Urate + NADH + H+ (R02103, EC 1.17.1.4). Catalysed by xanthine dehydrogenase YagR molybdenum-binding subunit: Bmul_2947; xanthine dehydrogenase YagS FAD-binding subunit: Bmul_2948; xanthine dehydrogenase small subunit: Bmul_2552; xanthine dehydrogenase large subunit: Bmul_2551; xanthine dehydrogenase YagT iron-sulfur-binding subunit: Bmul_2949, Bmul_4200.
2. Urate => 5-Hydroxyisourate. Urate + NADH + H+ + Oxygen <=> 5-Hydroxyisourate + NAD+ + H2O (R09514, EC 1.14.13.113). Catalysed by FAD-dependent urate hydroxylase: Bmul_5104.
3. 5-Hydroxyisourate => 5-Hydroxy-2-oxo-4-ureido-2,5-dihydro-1H-imidazole-5-carboxylate. 5-Hydroxyisourate + H2O <=> 5-Hydroxy-2-oxo-4-ureido-2,5-dihydro-1H-imidazole-5-carboxylate (R06601, EC 3.5.2.17). Catalysed by 5-hydroxyisourate hydrolase: Bmul_1312.
4. 5-Hydroxy-2-oxo-4-ureido-2,5-dihydro-1H-imidazole-5-carboxylate => (S)-Allantoin. 5-Hydroxy-2-oxo-4-ureido-2,5-dihydro-1H-imidazole-5-carboxylate <=> (S)-Allantoin + CO2 (R06604, EC 4.1.1.97). Catalysed by 2-oxo-4-hydroxy-4-carboxy-5-ureidoimidazoline decarboxylase: Bmul_1308.
5. (S)-Allantoin <=> Allantoate. (S)-Allantoin + H2O <=> Allantoate (R02425, EC 3.5.2.5). Catalysed by allantoinase: Bmul_1307.
6. Allantoate <=> Urea. Allantoate + H2O <=> (S)-Ureidoglycolate + Urea (R02422, EC 3.5.3.4). Catalysed by allantoicase: Bmul_2739, Bmul_1309.

Adenine ribonucleotide degradation, AMP => Urate (module M00958, complete in this genome)
1. AMP => IMP. Reaction R00181. No gene is listed for this step.
2. IMP => Inosine. IMP + H2O <=> Inosine + Orthophosphate (R01126, EC 3.1.3.5). Catalysed by 5'/3'-nucleotidase: Bmul_1450, Bmul_5232.
3. From the substrate of step 1: AMP => Adenosine. AMP + H2O <=> Adenosine + Orthophosphate (R00183, EC 3.1.3.5). Catalysed by 5'/3'-nucleotidase: Bmul_1450, Bmul_5232.
4. Adenosine => Inosine. Adenosine + H2O <=> Inosine + Ammonia (R01560, EC 3.5.4.4). Catalysed by purine-nucleoside/S-methyl-5'-thioadenosine phosphorylase / adenosine deaminase: Bmul_1482.
5. Inosine <=> Hypoxanthine. Inosine + Orthophosphate <=> Hypoxanthine + alpha-D-Ribose 1-phosphate (R01863, EC 2.4.2.1). Catalysed by purine-nucleoside/S-methyl-5'-thioadenosine phosphorylase / adenosine deaminase: Bmul_1482; purine/pyrimidine-nucleoside phosphorylase: Bmul_4104.
6. Hypoxanthine => Xanthine. Hypoxanthine + NAD+ + H2O <=> Xanthine + NADH + H+ (R01768, EC 1.17.1.4). Catalysed by xanthine dehydrogenase YagR molybdenum-binding subunit: Bmul_2947; xanthine dehydrogenase YagS FAD-binding subunit: Bmul_2948; xanthine dehydrogenase small subunit: Bmul_2552; xanthine dehydrogenase large subunit: Bmul_2551; xanthine dehydrogenase YagT iron-sulfur-binding subunit: Bmul_2949, Bmul_4200.
7. Xanthine => Urate. Reaction R02103 (Bmul_2947, Bmul_2948, Bmul_2552, Bmul_2551, Bmul_2949, Bmul_4200), as in step 1 of module M00546.

Guanine ribonucleotide biosynthesis, IMP => GDP,GTP (module M00050, complete in this genome)
1. IMP => Xanthosine 5'-phosphate. IMP + NAD+ + H2O <=> Xanthosine 5'-phosphate + NADH + H+ (R01130, EC 1.1.1.205). Catalysed by IMP dehydrogenase: Bmul_1285.
2. Xanthosine 5'-phosphate => GMP. ATP + Xanthosine 5'-phosphate + Ammonia <=> AMP + Diphosphate + GMP (R01230, EC 6.3.5.2). Catalysed by GMP synthase (glutamine-hydrolysing): Bmul_0071, Bmul_1287. Alternatively: ATP + Xanthosine 5'-phosphate + L-Glutamine + H2O <=> AMP + Diphosphate + GMP + L-Glutamate (R01231, EC 6.3.5.2). Catalysed by GMP synthase (glutamine-hydrolysing): Bmul_0071, Bmul_1287.
3. GMP <=> GDP. ATP + GMP <=> ADP + GDP (R00332, EC 2.7.4.8). Catalysed by guanylate kinase: Bmul_2401.
4. GDP <=> GTP. ATP + GDP <=> ADP + GTP (R00330, EC 2.7.4.6). Catalysed by nucleoside-diphosphate kinase: Bmul_1460.

Adenine ribonucleotide biosynthesis, IMP => ADP,ATP (module M00049, complete in this genome)
1. IMP => N6-(1,2-Dicarboxyethyl)-AMP. GTP + IMP + L-Aspartate <=> GDP + Orthophosphate + N6-(1,2-Dicarboxyethyl)-AMP (R01135, EC 6.3.4.4). Catalysed by adenylosuccinate synthase: Bmul_5326, Bmul_1473.
2. N6-(1,2-Dicarboxyethyl)-AMP => AMP. N6-(1,2-Dicarboxyethyl)-AMP <=> Fumarate + AMP (R01083, EC 4.3.2.2). Catalysed by adenylosuccinate lyase: Bmul_2717.
3. AMP <=> ADP. ATP + AMP <=> 2 ADP (R00127, EC 2.7.4.3). Catalysed by adenylate kinase: Bmul_0748.
4. ADP <=> ATP. ATP + NDP <=> ADP + Nucleoside triphosphate (R00331, EC 2.7.4.6). Catalysed by nucleoside-diphosphate kinase: Bmul_1460.

Deoxyribonucleotide biosynthesis, ADP/GDP/CDP/UDP => dATP/dGTP/dCTP/dUTP (module M00053, complete in this genome)
1. ADP => dADP. dADP + Thioredoxin disulfide + H2O <=> Thioredoxin + ADP (R02017, EC 1.17.4.1). Catalysed by ribonucleoside-diphosphate reductase alpha chain: Bmul_5876, Bmul_2789; ribonucleoside-diphosphate reductase beta chain: Bmul_2788.
2. dADP <=> dATP. ATP + dADP <=> ADP + dATP (R01137, EC 2.7.4.6). Catalysed by nucleoside-diphosphate kinase: Bmul_1460.
3. New starting compound: GDP => dGDP. dGDP + Thioredoxin disulfide + H2O <=> GDP + Thioredoxin (R02019, EC 1.17.4.1). Catalysed by ribonucleoside-diphosphate reductase alpha chain: Bmul_5876, Bmul_2789; ribonucleoside-diphosphate reductase beta chain: Bmul_2788.
4. dGDP <=> dGTP. ATP + dGDP <=> ADP + dGTP (R01857, EC 2.7.4.6). Catalysed by nucleoside-diphosphate kinase: Bmul_1460.
5. New starting compound: CDP => dCDP. dCDP + Thioredoxin disulfide + H2O <=> Thioredoxin + CDP (R02024, EC 1.17.4.1). Catalysed by ribonucleoside-diphosphate reductase alpha chain: Bmul_5876, Bmul_2789; ribonucleoside-diphosphate reductase beta chain: Bmul_2788.
6. dCDP => dCTP. ATP + dCDP <=> ADP + dCTP (R02326, EC 2.7.4.6). Catalysed by nucleoside-diphosphate kinase: Bmul_1460.
7. New starting compound: UDP => dUDP. dUDP + Thioredoxin disulfide + H2O <=> Thioredoxin + UDP (R02018, EC 1.17.4.1). Catalysed by ribonucleoside-diphosphate reductase alpha chain: Bmul_5876, Bmul_2789; ribonucleoside-diphosphate reductase beta chain: Bmul_2788.
8. dUDP => dUTP. ATP + dUDP <=> ADP + dUTP (R02331, EC 2.7.4.6). Catalysed by nucleoside-diphosphate kinase: Bmul_1460.

Guanine ribonucleotide degradation, GMP => Urate (module M00959, complete in this genome)
1. GMP => Guanosine. GMP + H2O <=> Guanosine + Orthophosphate (R01227, EC 3.1.3.5). Catalysed by 5'/3'-nucleotidase: Bmul_1450, Bmul_5232.
2. Guanosine <=> Guanine. Guanosine + Orthophosphate <=> Guanine + alpha-D-Ribose 1-phosphate (R02147, EC 2.4.2.1). Catalysed by purine-nucleoside/S-methyl-5'-thioadenosine phosphorylase / adenosine deaminase: Bmul_1482; purine/pyrimidine-nucleoside phosphorylase: Bmul_4104.
3. Guanine => Xanthine. Guanine + H2O <=> Xanthine + Ammonia (R01676, EC 3.5.4.3). Catalysed by guanine deaminase: Bmul_2377.
4. Xanthine => Urate. Reaction R02103 (Bmul_2947, Bmul_2948, Bmul_2552, Bmul_2551, Bmul_2949, Bmul_4200), as in step 1 of module M00546.

Further reactions
  D-Ribose 5-phosphate => 5-Phospho-alpha-D-ribose 1-diphosphate. ATP + D-Ribose 5-phosphate <=> AMP + 5-Phospho-alpha-D-ribose 1-diphosphate (R01049, EC 2.7.6.1). Catalysed by ribose-phosphate pyrophosphokinase: Bmul_5925, Bmul_0513.
  1-(5'-Phosphoribosyl)-5-amino-4-imidazolecarboxamide <=> 5-Amino-4-imidazolecarboxyamide. 1-(5'-Phosphoribosyl)-5-amino-4-imidazolecarboxamide + Diphosphate <=> 5-Amino-4-imidazolecarboxyamide + 5-Phospho-alpha-D-ribose 1-diphosphate (R04378, EC 2.4.2.7). Catalysed by adenine phosphoribosyltransferase: Bmul_0531.
  AMP => Adenine. AMP + H2O <=> Adenine + D-Ribose 5-phosphate (R00182, EC 3.2.2.4). Catalysed by AMP nucleosidase: Bmul_4876.
  Adenine => Hypoxanthine. Adenine + H2O <=> Hypoxanthine + Ammonia (R01244, EC 3.5.4.2). Catalysed by adenine deaminase: Bmul_2376.
  Hypoxanthine => IMP. IMP + Diphosphate <=> Hypoxanthine + 5-Phospho-alpha-D-ribose 1-diphosphate (R01132, EC 2.4.2.8). Catalysed by hypoxanthine phosphoribosyltransferase: Bmul_2794.
  dAMP <=> dADP. ATP + dAMP <=> ADP + dADP (R01547, EC 2.7.4.3). Catalysed by adenylate kinase: Bmul_0748.
  dAMP <=> Deoxyadenosine. dAMP + H2O <=> Deoxyadenosine + Orthophosphate (R02088, EC 3.1.3.5). Catalysed by 5'/3'-nucleotidase: Bmul_1450, Bmul_5232.
  AMP <=> Adenine. AMP + Diphosphate <=> Adenine + 5-Phospho-alpha-D-ribose 1-diphosphate (R00190, EC 2.4.2.7). Catalysed by adenine phosphoribosyltransferase: Bmul_0531.
  Adenosine <=> AMP. ATP + Adenosine <=> ADP + AMP (R00185, EC 2.7.1.20). Catalysed by adenosine kinase: Bmul_2784.
  Adenosine <=> Adenine. Adenosine + Orthophosphate <=> Adenine + alpha-D-Ribose 1-phosphate (R01561, EC 2.4.2.1). Catalysed by purine-nucleoside/S-methyl-5'-thioadenosine phosphorylase / adenosine deaminase: Bmul_1482; purine/pyrimidine-nucleoside phosphorylase: Bmul_4104.
  Xanthine => Xanthosine 5'-phosphate. Xanthosine 5'-phosphate + Diphosphate <=> Xanthine + 5-Phospho-alpha-D-ribose 1-diphosphate (R02142, EC 2.4.2.8). Catalysed by hypoxanthine phosphoribosyltransferase: Bmul_2794.
  Xanthosine 5'-phosphate => Xanthosine. Xanthosine 5'-phosphate + H2O <=> Xanthosine + Orthophosphate (R02719, EC 3.1.3.5). Catalysed by 5'/3'-nucleotidase: Bmul_1450, Bmul_5232.
  Xanthosine <=> Xanthine. Xanthosine + Orthophosphate <=> Xanthine + alpha-D-Ribose 1-phosphate (R02297, EC 2.4.2.1). Catalysed by purine/pyrimidine-nucleoside phosphorylase: Bmul_4104.
  (S)-Allantoin <=> (R)(-)-Allantoin (R03925, EC 5.1.99.3). Catalysed by allantoin racemase: Bmul_1306.
  (S)-Ureidoglycine => (S)-Ureidoglycolate. (S)-Ureidoglycine + H2O <=> (S)-Ureidoglycolate + Ammonia (R05554, EC 3.5.3.26). Catalysed by (S)-ureidoglycine aminohydrolase: Bmul_3330.
  (S)-Ureidoglycolate <=> Urea + Glyoxylate. (S)-Ureidoglycolate <=> Glyoxylate + Urea (R00776, EC 4.3.2.3). Catalysed by ureidoglycolate lyase: Bmul_2738, Bmul_1310; ureidoglycolate lyase: Bmul_3283.
  Urea => HCO3- + Ammonia. Urea + 2 H2O <=> HCO3- + 2 Ammonia (R13420, EC 3.5.1.5). Catalysed by urease subunit alpha: Bmul_2490; urease subunit beta: Bmul_2489; urease subunit gamma: Bmul_2488.
  P1,P4-Bis(5'-adenosyl)tetraphosphate => ADP. P1,P4-Bis(5'-adenosyl)tetraphosphate + H2O <=> 2 ADP (R00125, EC 3.6.1.41). Catalysed by bis(5'-nucleosyl)-tetraphosphatase (symmetrical): Bmul_2518.
  3',5'-Cyclic AMP => AMP. 3',5'-Cyclic AMP + H2O <=> AMP (R00191, EC 3.1.4.53). Catalysed by 3',5'-cyclic-AMP phosphodiesterase: Bmul_2078.
  Guanine => GMP. GMP + Diphosphate <=> Guanine + 5-Phospho-alpha-D-ribose 1-diphosphate (R01229, EC 2.4.2.8). Catalysed by hypoxanthine phosphoribosyltransferase: Bmul_2794.
  dGTP => dGMP. dGTP + H2O <=> dGMP + Diphosphate (R01855, EC 3.6.1.-). Catalysed by XTP/dITP diphosphohydrolase: Bmul_2404.
  dGMP <=> Deoxyguanosine. dGMP + H2O <=> Deoxyguanosine + Orthophosphate (R01968, EC 3.1.3.5). Catalysed by 5'/3'-nucleotidase: Bmul_1450, Bmul_5232.
  dGMP <=> dGDP. ATP + dGMP <=> ADP + dGDP (R02090, EC 2.7.4.8). Catalysed by guanylate kinase: Bmul_2401.
  N6-Succino-2-amino-2'-deoxyadenylate => dZMP. N6-Succino-2-amino-2'-deoxyadenylate <=> dZMP + Fumarate (R12851, EC 4.3.2.2). Catalysed by adenylosuccinate lyase: Bmul_2717.
  dZMP => dZDP. dZMP + ATP <=> dZDP + ADP (R12852, EC 2.7.4.8). Catalysed by guanylate kinase: Bmul_2401.
  dZDP => dZTP. dZDP + ATP <=> dZTP + ADP (R12853, EC 2.7.4.6). Catalysed by nucleoside-diphosphate kinase: Bmul_1460.
  dGTP => Deoxyguanosine. dGTP + H2O <=> Deoxyguanosine + Triphosphate (R01856, EC 3.1.5.1). Catalysed by dGTPase: Bmul_0297.
  GTP => Guanosine 3'-diphosphate 5'-triphosphate. ATP + GTP <=> AMP + Guanosine 3'-diphosphate 5'-triphosphate (R00429, EC 2.7.6.5). Catalysed by GTP pyrophosphokinase: Bmul_1780; GTP diphosphokinase / guanosine-3',5'-bis(diphosphate) 3'-diphosphatase: Bmul_5339, Bmul_2399.
  Guanosine 3'-diphosphate 5'-triphosphate <=> Guanosine 3',5'-bis(diphosphate). Guanosine 3'-diphosphate 5'-triphosphate + H2O <=> Guanosine 3',5'-bis(diphosphate) + Orthophosphate (R03409, EC 3.6.1.11, 3.6.1.40). Catalysed by exopolyphosphatase / guanosine-5'-triphosphate,3'-diphosphate pyrophosphatase: Bmul_2012.
  Guanosine 3',5'-bis(diphosphate) <=> GDP. Guanosine 3',5'-bis(diphosphate) + H2O <=> GDP + Diphosphate (R00336, EC 3.1.7.2). Catalysed by GTP diphosphokinase / guanosine-3',5'-bis(diphosphate) 3'-diphosphatase: Bmul_5339, Bmul_2399.
  IDP <=> ITP. ATP + IDP <=> ADP + ITP (R00722, EC 2.7.4.6). Catalysed by nucleoside-diphosphate kinase: Bmul_1460.
  ITP => IMP. ITP + H2O <=> IMP + Diphosphate (R00720, EC 3.6.1.66). Catalysed by XTP/dITP diphosphohydrolase: Bmul_2404.
  ADP-ribose => D-Ribose 5-phosphate. ADP-ribose + H2O <=> AMP + D-Ribose 5-phosphate (R01054, EC 3.6.1.13, 3.6.1.-). Catalysed by ADP-ribose diphosphatase: Bmul_1043.
  alpha-D-Ribose 1-phosphate <=> D-Ribose 5-phosphate (R01057, EC 5.4.2.2). Catalysed by phosphomannomutase / phosphoglucomutase: Bmul_2497.
  XTP => Xanthosine 5'-phosphate. XTP + H2O <=> Xanthosine 5'-phosphate + Diphosphate (R02720, EC 3.6.1.66). Catalysed by XTP/dITP diphosphohydrolase: Bmul_2404.
  dIDP <=> dITP. ATP + dIDP <=> ADP + dITP (R03530, EC 2.7.4.6). Catalysed by nucleoside-diphosphate kinase: Bmul_1460.
  dITP => 2'-Deoxyinosine 5'-phosphate. dITP + H2O <=> 2'-Deoxyinosine 5'-phosphate + Diphosphate (R03531, EC 3.6.1.66). Catalysed by XTP/dITP diphosphohydrolase: Bmul_2404.
  2',3'-Cyclic AMP => 3'-AMP. 2',3'-Cyclic AMP + H2O <=> 3'-AMP (R03537, EC 3.1.4.16). Catalysed by 2',3'-cyclic-nucleotide 2'-phosphodiesterase / 3'-nucleotidase: Bmul_0402.
  3'-AMP => Adenosine. 3'-AMP + H2O <=> Adenosine + Orthophosphate (R01562, EC 3.1.3.6). Catalysed by 2',3'-cyclic-nucleotide 2'-phosphodiesterase / 3'-nucleotidase: Bmul_0402; 5'/3'-nucleotidase: Bmul_1450, Bmul_5232.
  2',3'-Cyclic GMP => Guanosine 3'-phosphate. 2',3'-Cyclic GMP + H2O <=> Guanosine 3'-phosphate (R05135, EC 3.1.4.16). Catalysed by 2',3'-cyclic-nucleotide 2'-phosphodiesterase / 3'-nucleotidase: Bmul_0402.
  Guanosine 3'-phosphate => Guanosine. Guanosine 3'-phosphate + H2O <=> Guanosine + Orthophosphate (R02148, EC 3.1.3.6). Catalysed by 2',3'-cyclic-nucleotide 2'-phosphodiesterase / 3'-nucleotidase: Bmul_0402; 5'/3'-nucleotidase: Bmul_1450, Bmul_5232.
  Sulfate => Adenylyl sulfate. ATP + Sulfate <=> Diphosphate + Adenylyl sulfate (R00529, EC 2.7.7.4). Catalysed by sulfate adenylyltransferase subunit 1: Bmul_0823; sulfate adenylyltransferase subunit 2: Bmul_0822.
  Adenylyl sulfate => 3'-Phosphoadenylyl sulfate. ATP + Adenylyl sulfate <=> ADP + 3'-Phosphoadenylyl sulfate (R00509, EC 2.7.1.25). Catalysed by adenylylsulfate kinase: Bmul_1109.

Modules complete in this genome
  De novo purine biosynthesis, PRPP + glutamine => IMP (M00048)
  Adenine ribonucleotide biosynthesis, IMP => ADP,ATP (M00049)
  Guanine ribonucleotide biosynthesis, IMP => GDP,GTP (M00050)
  Deoxyribonucleotide biosynthesis, ADP/GDP/CDP/UDP => dATP/dGTP/dCTP/dUTP (M00053)
  PRPP biosynthesis, ribose-5P => PRPP (M00005)
  Purine degradation, xanthine => urea (M00546)
  Guanine ribonucleotide degradation, GMP => Urate (M00959)
  Adenine ribonucleotide degradation, AMP => Urate (M00958)
